Thiamine metabolism in [Ruminococcus] sp. 2789STDY5608794 & sp. 2789STDY5834890 / Firmicutes bacterium CAG:56 (metagenomic species pangenome msp_0164)
Subsystem of Gut microbiome atlas model msp_0164, a genome-scale metabolic model of [Ruminococcus] sp. 2789STDY5608794 & sp. 2789STDY5834890 / Firmicutes bacterium CAG:56 (metagenomic species pangenome msp_0164). It holds 10 reactions.
The model file names no subsystems; reactions are grouped by the subsystem or pathway that their identifiers have in BiGG, VMH, KEGG or MetaCyc, so a group may be only a fragment of its pathway.

1. ATP:4-amino-5-hydroxymethyl-2-methylpyrimidine 5-phosphotransferase, EC 2.7.1.49
   ATP + Toxopyrimidine => ADP + 4-Amino-5-phosphomethyl-2-methylpyrimidine  (cytosol)

2. ATP:4-amino-2-methyl-5-phosphomethylpyrimidine phosphotransferase, EC 2.7.4.7
   ATP + 4-Amino-5-phosphomethyl-2-methylpyrimidine <=> ADP + 4-Amino-2-methyl-5-diphosphomethylpyrimidine  (cytosol)

3. 2-Methyl-4-amino-5-hydroxymethylpyrimidine-diphosphate:4-methyl-5-, EC 2.5.1.3
   H+ + 4-Methyl-5--2-phosphoethyl-thiazole + 4-Amino-2-methyl-5-diphosphomethylpyrimidine <=> PPi + Thiamine phosphate  (cytosol)

4. thiamin phosphatase, extracellular, EC 3.1.3.-, 3.1.3.2
   H2O + Thiamine phosphate => Phosphate + H+ + Thiamin  (cytosol)

5. ATP:thiamin pyrophosphotransferase, EC 2.7.6.2
   ATP + Thiamin => AMP + TPP  (cytosol)

6. Thiamin diphosphate phosphohydrolase, EC 3.6.1.15
   H2O + TPP => Phosphate + H+ + Thiamine phosphate  (cytosol)

7. ATP:thiamin pyrophosphotransferase, EC 2.7.4.15, 2.7.6.2
   ATP + TPP <=> ADP + Thiamin triphosphate  (cytosol)

8. ATP:4-methyl-5-(2-hydroxyethyl)-thiazole 2-phosphotransferase, EC 2.7.1.50
   ATP + 4-Methyl-5--2-hydroxyethyl-thiazole => ADP + 4-Methyl-5--2-phosphoethyl-thiazole  (cytosol)

9. 1-Deoxy-D-xylulose-5-phosphate pyruvate-lyase (carboxylating), EC 2.2.1.7
   Pyruvate + H+ + Glyceraldehyde3-phosphate => CO2 + 1-deoxy-D-xylulose5-phosphate  (cytosol)

10. L-cysteine:[ThiI] sulfurtransferase, EC 2.8.1.7
   L-Cysteine + C15811 <=> L-Alanine + C15812  (cytosol)